AGORA2 Escherichia coli O104 H4 str 11 02318: Sulfur metabolism
Organism: Escherichia coli O104 H4 str 11 02318
13 reactions and 21 genes.

reaction | equation | compartment | EC | gene rule | PMID
ACOASL: S-Alkyl-L-cysteine S-oxide alkyl-sulfenate-lyase | S-Alkyl-L-cysteine S-oxide <-> 2-aminoacrylic acid + Alkyl sulfenate | cytosol | - | BAE66_RS12295 or WP_001315867.1 | -
APSRmq: Adenosine phosphosulfate reductase (Menaquinol) | Menaquinol 8 + Phosphoadenosine phosphosulfate -> 2 H+ + Menaquinone 8 + adenosine 3,5-bismonophosphate(4-) + Sulfite | cytosol | 1.8.4.8 | 1240773.3.2084_12.peg | -
SULRi: sulfite reductase (NADPH2) | 5 H+ + 3 NADPH + Sulfite -> 3 H2O + Hydrogen sulfide + 3 NADP+ | cytosol | 1.8.1.2 | 1240773.3.2085_14.peg or 1240773.3.2086_15.peg | -
TSULST: Thiosulfate thiol sulfurtransferase | 2 Reduced glutathione + thiosulfate(2-) <-> Oxidized glutathione + Hydrogen sulfide + Sulfite | cytosol | - | WP_000144575.1 | -
THSFST: Thiosulfate Sulfurtransferase | hydrogen cyanide + thiosulfate(2-) <-> H+ + Sulfite + thiocyanate | cytosol | 2.8.1.1 | BAE66_RS14325 | -
H2O2OR: thiol-containing-reductant:hydroperoxide oxidoreductase | 2 Aryl thiol + Hydroperoxide <-> H2O + alcohol + Oxidized thiol-containing reductant (R-S-S-R) | cytosol | - | WP_001068682.1 | -
MPTGPH: S-Methyl-3-phospho-1-thio-D-glycerate phosphohydrolase | H2O + S-Methyl-3-phospho-1-thio-D-glycerate <-> H+ + S-Methyl-1-thio-D-glycerate + phosphate | cytosol | - | WP_000032688.1 or BAE66_RS14115 | -
SACALDACT: Sulfoacetaldehyde acetyltransferase | phosphate + Sulfoacetaldehyde -> Acetyl phosphate + H+ + Sulfite | cytosol | 2.3.3.15 | WP_001285908.1 or BAE66_RS22215 | -
SADT2: Sulfate adenyltransferase | ATP + GTP + H2O + sulfate -> 5-adenylyl sulfate(2-) + GDP + phosphate + Diphosphate | cytosol | 2.7.7.4 | (WP_000372108.1 or BAE66_RS10385) and BAE66_RS10380 | -
TAUDO: Taurine dioxygenase | 2-Oxoglutarate + O2 + Taurine -> Aminoacetaldehyde + CO2 + H+ + Sulfite + Succinate | cytosol | 1.14.11.17 | BAE66_RS22375 | -
TFMO2: FMN-dependent monooxygenase taurine | Reduced FMN + O2 + Taurine -> Aminoacetaldehyde + FMN + H2O + H+ + Sulfite | cytosol | - | WP_000055996.1 or BAE66_RS25540 | -
PAAMOR: AMP,sulfite:thioredoxin-disulfide oxidoreductase(adenosine-5-phosphosulfate-forming) | H2O + Phosphoadenosine phosphosulfate + Reduced thioredoxin -> AMP + 2 H+ + phosphate + Sulfite + Oxidized thioredoxin | cytosol | 1.8.4.10 | BAE66_RS10445 and unknown gene | -
TRDRr: Thioredoxin reductase (EC 1.8.1.9) | H+ + NADPH + Oxidized thioredoxin <-> NADP+ + Reduced thioredoxin | cytosol | 1.8.1.9 | WP_000537418.1 or BAE66_RS25295 | -